# Cardiolipin Biosynthesis CL(22:5(4Z,7Z,10Z,13Z,16Z)/20:2(11Z,14Z)/16:1(9Z)/14:0) (SMP0247381)

Organism: Homo sapiens
Category: Metabolite Pathway / Metabolic

## Description
Cardiolipin (CL) is an important component of the inner mitochondrial membrane where it constitutes about 20% of the total lipid composition. It is essential for the optimal function of numerous enzymes that are involved in mitochondrial energy metabolism (Wikipedia). Cardiolipin biosynthesis occurs mainly in the mitochondria, but there also exists an alternative synthesis route for CDP-diacylglycerol that takes place in the endoplasmic reticulum. This second route may supplement this pathway. All membrane-localized enzymes are coloured dark green in the image. First, dihydroxyacetone phosphate (or glycerone phosphate) from glycolysis is used by the cytosolic enzyme glycerol-3-phosphate dehydrogenase [NAD(+)] to synthesize sn-glycerol 3-phosphate. Second, the mitochondrial outer membrane enzyme glycerol-3-phosphate acyltransferase esterifies an acyl-group to the sn-1 position of sn-glycerol 3-phosphate to form 1-acyl-sn-glycerol 3-phosphate (lysophosphatidic acid or LPA). Third, the enzyme 1-acyl-sn-glycerol-3-phosphate acyltransferase converts LPA into phosphatidic acid (PA or 1,2-diacyl-sn-glycerol 3-phosphate) by esterifying an acyl-group to the sn-2 position of the glycerol backbone. PA is then transferred to the inner mitochondrial membrane to continue cardiolipin synthesis. Fourth, magnesium-dependent phosphatidate cytidylyltransferase catalyzes the conversion of PA into CDP-diacylglycerol. Fifth, CDP-diacylglycerol--glycerol-3-phosphate 3-phosphatidyltransferase synthesizes phosphatidylglycerophosphate (PGP). Sixth, phosphatidylglycerophosphatase and protein-tyrosine phosphatase dephosphorylates PGP to form phosphatidylglycerol (PG). Last, cardiolipin synthase catalyzes the synthesis of cardiolipin by transferring a phosphatidyl group from a second CDP-diacylglycerol to PG. It requires a divalent metal cation cofactor.

## Reactions among these elements
1. Dihydroxyacetone phosphate + NADH => Glycerol 3-phosphate + NAD; catalyst: Glycerol-3-phosphate dehydrogenase [NAD(+)], cytoplasmic (GPD1)
2. Osbondoyl-CoA + Glycerol 3-phosphate => Coenzyme A + LysoPA(22:5(4Z,7Z,10Z,13Z,16Z)/0:0); catalyst: Glycerol-3-phosphate acyltransferase (GPAM)

## Proteins
Glycerol-3-phosphate dehydrogenase [NAD(+)], cytoplasmic (GPD1, P21695); 1-Acyl-sn-glycerol-3-phosphate acyltransferase epsilon (AGPAT5, Q9NUQ2); Phosphatidate cytidylyltransferase 2 (CDS2, O95674); CDP-diacylglycerol--glycerol-3-phosphate 3-phosphatidyltransferase, mitochondrial (PGS1, Q32NB8); Phosphatidylglycerophosphatase and protein-tyrosine phosphatase 1 (PTPMT1, Q8WUK0); Cardiolipin synthase (CRLS1, Q9UJA2); Glycerol-3-phosphate acyltransferase

## Genes in the diagram
GPAM

## Metabolites
CDP-DG(16:1(9Z)/14:0); Coenzyme A; Cytidine monophosphate; Cytidine triphosphate; Dihydroxyacetone phosphate; Eicosadienoyl-CoA; Glycerol 3-phosphate; Hydrogen Ion; LysoPA(22:5(4Z,7Z,10Z,13Z,16Z)/0:0); NAD; NADH; Osbondoyl-CoA; PA(22:5(4Z,7Z,10Z,13Z,16Z)/20:2(11Z,14Z)); PG(16:0/16:0); Phosphate; Pyrophosphate; Water

## References
PMID 16678169, PMID 21173190, PMID 22409430, PMID 16460752, PMID 24549054, PMID 7772607, PMID 14702039, PMID 17974005